633701.0 (lanl/friendlyNets): Reactions with no subsystem (part 2 of 2)
Organism: Hoylesella saccharolytica
216 reactions and 162 genes.

reaction | equation | compartment | EC | gene rule | PMID
rxn08123_c0: anhydrous-N-Acetylmuramyl-tripeptide amidase | 1,6-anhydrous-N-Acetylmuramyl-tripeptide + H2O <=> 1,6-anhydrous-N-Acetylmuramate + L-alanine-D-glutamate-meso-2,6-diaminoheptanedioate | cytosol | - | EKX98131.1 or EKY03634.1 | -
rxn08124_c0: anhydrous-N-Acetylmuramyl-tetrapeptide amidase | 1,6-anhydrous-N-Acetylmuramyl-tetrapeptide + H2O <=> L-alanine-D-glutamate-meso-2,6-diaminoheptanedioate-D-alanine + 1,6-anhydrous-N-Acetylmuramate | cytosol | - | EKX98131.1 or EKY03634.1 | -
rxn08076_c0: N-Acetyl-D-glucosamine(anhydrous)N-Acetylmuramyl-tetrapeptide amidase | N-Acetyl-D-glucosamine(anhydrous)N-Acetylmuramyl-tetrapeptide + H2O <=> L-alanine-D-glutamate-meso-2,6-diaminoheptanedioate-D-alanine + N-Acetyl-D-glucosamine(anhydrous)N-Acetylmuramic acid | cytosol | - | EKX98131.1 or EKY03634.1 | -
rxn05376_c0: 12-methyl-3-oxo-tetra-decanoyl-ACP:NADP+ oxidoreductase | 12-methyl-3-oxo-tetra-decanoyl-ACP + NADPH + H+ <=> 12-methyl-3-hydroxy-tetra-decanoyl-ACP + NADP | cytosol | 1.1.1.0 | EKX96225.1 | -
rxn05380_c0: 14-methyl-3-oxo-hexa-decanoyl-ACP:NADP+ oxidoreductase | 14-methyl-3-oxo-hexa-decanoyl-ACP + NADPH + H+ <=> NADP + 14-methyl-3-hydroxy-hexa-decanoyl-ACP | cytosol | 1.1.1.0 | EKX96225.1 | -
rxn05381_c0: 14-methyl-3-hydroxy-hexa-decanoyl-ACP hydro-lyase | 14-methyl-3-hydroxy-hexa-decanoyl-ACP <=> 14-methyl-trans-hexa-dec-2-enoyl-ACP + H2O | cytosol | 4.2.1.0 | EKY01575.1 | -
rxn05438_c0: 14-methyl-trans-hexa-dec-2-enoyl-ACP:NAD+ oxidoreductase (A-specific) | NADH + H+ + 14-methyl-trans-hexa-dec-2-enoyl-ACP => 14-methyl-hexa-decanoyl-ACP + NAD | cytosol | 1.3.1.0 | EKX98354.1 | -
rxn00066_c0: NADH:hydrogen-peroxide oxidoreductase | NADH + H2O2 + H+ => 2 H2O + NAD | cytosol | 1.11.1.1 | EKY03939.1 or EKY03938.1 | -
rxn09450_c0: fatty-acid--CoA ligase (hexadecenoate), peroxisomal | ATP + CoA + hexadecenoate => Hexadecenoyl-CoA + PPi + AMP | cytosol | - | EKY00058.1 or EKY03553.1 or EKY00059.1 or EKY03439.1 | -
rxn05397_c0: 11-methyl-3-oxo-dodecanoyl-ACP:NADP+ oxidoreductase | 11-methyl-3-oxo-dodecanoyl-ACP + NADPH + H+ <=> NADP + 11-methyl-3-hydroxy-dodecanoyl-ACP | cytosol | 1.1.1.0 | EKX96225.1 | -
rxn05398_c0: 11-methyl-3-hydroxy-dodecanoyl-ACP hydro-lyase | 11-methyl-3-hydroxy-dodecanoyl-ACP <=> 11-methyl-trans-dodec-2-enoyl-ACP + H2O | cytosol | 4.2.1.0 | EKY01575.1 | -
rxn05442_c0: 11-methyl-trans-dodec-2-enoyl-ACP:NAD+ oxidoreductase (A-specific) | NADH + H+ + 11-methyl-trans-dodec-2-enoyl-ACP => 11-methyl-dodecanoyl-ACP + NAD | cytosol | 1.3.1.0 | EKX98354.1 | -
rxn05405_c0: 15-methyl-3-oxo-hexa-decanoyl-ACP:NADP+ oxidoreductase | 15-methyl-3-oxo-hexa-decanoyl-ACP + NADPH + H+ <=> NADP + 15-methyl-3-hydroxy-hexa-decanoyl-ACP | cytosol | 1.1.1.0 | EKX96225.1 | -
rxn05406_c0: 15-methyl-3-hydroxy-hexa-decanoyl-ACP hydro-lyase | 15-methyl-3-hydroxy-hexa-decanoyl-ACP <=> H2O + 15-methyl-trans-hexa-dec-2-enoyl-ACP | cytosol | 4.2.1.0 | EKY01575.1 | -
rxn05444_c0: 15-methyl-trans-hexa-dec-2-enoyl-ACP:NAD+ oxidoreductase (A-specific) | 15-methyl-trans-hexa-dec-2-enoyl-ACP + NADH + H+ => 15-methyl-hexa-decanoyl-ACP + NAD | cytosol | 1.3.1.0 | EKX98354.1 | -
rxn00547_c0: ATP:D-fructose 6-phosphotransferase | D-Fructose + ATP => ADP + H+ + D-fructose-6-phosphate | cytosol | 2.7.1.1, 2.7.1.4 | EKX96715.1 | -
rxn08089_c0: 1-octadec-7-enoyl-sn-glycerol 3-phosphate O-acyltransferase (n-C18:1) | Octadecenoyl-ACP + 1-octadec-11-enoyl-sn-glycerol 3-phosphate + H+ => 1,2-dioctadec-11-enoyl-sn-glycerol 3-phosphate + ACP | cytosol | 2.3.1.51 | EKY00113.1 or EKX99653.1 | -
rxn08312_c0: CDP-diacylglycerol synthetase (n-C18:1) | CTP + 1,2-dioctadec-11-enoyl-sn-glycerol 3-phosphate => CDP-1,2-dioctadec-11-enoylglycerol + PPi + H+ | cytosol | 2.7.7.41 | EKY02950.1 | -
rxn09211_c0: Phosphatidylserine syntase (n-C18:1) | L-Serine + CDP-1,2-dioctadec-11-enoylglycerol => phosphatidylserine dioctadec-11-enoyl + CMP + 2 H+ | cytosol | 2.7.8.8 | EKY02328.1 | -
rxn09203_c0: Phosphatidylserine decarboxylase (n-C18:1) | 2 H+ + phosphatidylserine dioctadec-11-enoyl => phosphatidylethanolamine dioctadec-11-enoyl + CO2 | cytosol | 4.1.1.65 | EKY02327.1 | -
rxn10221_c0: anteisoheptadecanoyl-phosphatidate cytidylyltransferase | 1,2-dianteisoheptadecanoyl-sn-glycerol 3-phosphate + CTP => PPi + H+ + CDP-1,2-dianteisoheptadecanoylglycerol | cytosol | 2.7.7.41 | EKY02950.1 | -
rxn10227_c0: anteisoheptadecanoyl-CDPdiacylglycerol-serine O-phosphatidyltransferase | CDP-1,2-dianteisoheptadecanoylglycerol + L-Serine => Dianteisoheptadecanoylphosphatidylserine + CMP + 2 H+ | cytosol | 2.7.8.8 | EKY02328.1 | -
rxn10233_c0: anteisoheptadecanoyl-phosphatidylserine decarboxylase | 2 H+ + Dianteisoheptadecanoylphosphatidylserine => Dianteisoheptadecanoylphosphatidylethanolamine + CO2 | cytosol | 4.1.1.65 | EKY02327.1 | -
rxn07979_c0: 3-hydroxyacyl-[acyl-carrier-protein] dehydratase (n-C18:0) | R-3-Hydroxyoctadecanoyl-acyl-carrierprotein- <=> trans-octadec-2-enoyl-[acyl-carrier protein] + H2O | cytosol | 4.2.1.61 | EKY01575.1 | -
rxn08396_c0: enoyl-[acyl-carrier-protein] reductase (NADH) (n-C18:0) | NADH + H+ + trans-octadec-2-enoyl-[acyl-carrier protein] <=> Octadecanoyl-ACP + NAD | cytosol | 1.3.1.9 | EKX98354.1 | -
rxn05460_c0: 3-Oxooctodecanoyl-ACP:malonyl-[acyl-carrier-protein] C-acyltransferase (decarboxylating) | hexadecanoyl-acp + Malonyl-acyl-carrierprotein- => CO2 + ACP + 3-Oxooctodecanoyl-ACP | cytosol | 2.3.1.0 | EKY00127.1 or EKY00118.1 or EKY00540.1 or EKY00120.1 | -
rxn05461_c0: 3-Hydroxyoctodecanoyl-ACP:NADP+ oxidoreductase | 3-Oxooctodecanoyl-ACP + NADPH + H+ <=> 3-Hydroxyoctodecanoyl-ACP + NADP | cytosol | 1.1.1.0 | EKY01020.1 or EKX96225.1 | -
rxn05462_c0: trans-Octodec-2-enoyl-ACP hydro-lyase | 3-Hydroxyoctodecanoyl-ACP <=> trans-Octodec-2-enoyl-ACP + H2O | cytosol | 4.2.1.0 | EKY01575.1 | -
rxn10313_c0: isopentadecanoyl-lipoteichoic acid synthesis (n=24), linked, N-acetylglucosamine substituted | Isopentadecanoyllipoteichoic acid (n=24), linked, unsubstituted + 24 UDP-N-acetylglucosamine <=> Isopentadecanoyllipoteichoic acid (n=24), linked, N-acetyl-D-glucosamine + 24 UDP | cytosol | 2.7.8.- | EKY02672.1 | -
rxn05393_c0: 9-methyl-3-oxo-decanoyl-ACP:NADP+ oxidoreductase | 9-methyl-3-oxo-decanoyl-ACP + NADPH + H+ <=> 9-methyl-3-hydroxy-decanoyl-ACP + NADP | cytosol | 1.1.1.0 | EKX96225.1 | -
rxn05247_c0: FACOAL140(ISO) | fa1 + ATP + CoA => fa1coa + PPi + AMP | cytosol | 6.2.1.3 | EKY00058.1 or EKY03553.1 or EKY00059.1 or EKY03439.1 | -
rxn08309_c0: CDP-diacylglycerol synthetase (n-C16:0) | 1,2-dihexadecanoyl-sn-glycerol 3-phosphate + CTP => CDP-1,2-dihexadecanoylglycerol + PPi + H+ | cytosol | 2.7.7.41 | EKY02950.1 | -
rxn09208_c0: Phosphatidylserine syntase (n-C16:0) | L-Serine + CDP-1,2-dihexadecanoylglycerol => CMP + 2 H+ + phosphatidylserine dihexadecanoyl | cytosol | 2.7.8.8 | EKY02328.1 | -
rxn09200_c0: Phosphatidylserine decarboxylase (n-C16:0) | phosphatidylserine dihexadecanoyl + 2 H+ => phosphatidylethanolamine dihexadecanoyl + CO2 | cytosol | 4.1.1.65 | EKY02327.1 | -
rxn05441_c0: 9-methyl-trans-dec-2-enoyl-ACP:NAD+ oxidoreductase (A-specific) | 9-methyl-trans-dec-2-enoyl-ACP + NADH + H+ => 9-methyl-decanoyl-ACP + NAD | cytosol | 1.3.1.0 | EKX98354.1 | -
rxn05445_c0: 4-methyl-trans-pent-2-enoyl-ACP:NAD+ oxidoreductase (A-specific) | 4-methyl-trans-pent-2-enoyl-ACP + NADH + H+ => 4-methyl-pentanoyl-ACP + NAD | cytosol | 1.3.1.0 | EKX98354.1 | -
rxn05449_c0: 12-methyl-trans-tridec-2-enoyl-ACP:NAD+ oxidoreductase (A-specific) | 12-methyl-trans-tridec-2-enoyl-ACP + NADH + H+ => 12-methyl-tridecanoyl-ACP + NAD | cytosol | 1.3.1.0 | EKX98354.1 | -
rxn00743_c0: Glycerone phosphate phosphohydrolase (alkaline optimum) | H2O + Glycerone-phosphate => Glycerone + Phosphate | cytosol | 3.1.3.1, 3.1.3.2 | EKY03998.1 or EKY02708.1 | -
rxn05252_c0: FACOAL170(ISO) | fa11 + ATP + CoA => fa11coa + PPi + AMP | cytosol | 6.2.1.3 | EKY00058.1 or EKY03553.1 or EKY00059.1 or EKY03439.1 | -
rxn10309_c0: stearoyl-lipoteichoic acid synthesis (n=24), linked, N-acetylglucosamine substituted | Stearoyllipoteichoic acid (n=24), linked, unsubstituted + 24 UDP-N-acetylglucosamine <=> Stearoyllipoteichoic acid (n=24), linked, N-acetyl-D-glucosamine + 24 UDP | cytosol | 2.7.8.- | EKY02672.1 | -
rxn05249_c0: FACOAL150(ISO) | fa3 + ATP + CoA => fa3coa + PPi + AMP | cytosol | 6.2.1.3 | EKY00058.1 or EKY03553.1 or EKY00059.1 or EKY03439.1 | -
rxn10223_c0: isopentadecanoyl-phosphatidate cytidylyltransferase | 1,2-diisopentadecanoyl-sn-glycerol 3-phosphate + CTP => PPi + H+ + CDP-1,2-diisopentadecanoylglycerol | cytosol | 2.7.7.41 | EKY02950.1 | -
rxn10229_c0: isopentadecanoyl-CDPdiacylglycerol-serine O-phosphatidyltransferase | CDP-1,2-diisopentadecanoylglycerol + L-Serine => CMP + 2 H+ + Diisopentadecanoylphosphatidylserine | cytosol | 2.7.8.8 | EKY02328.1 | -
rxn10235_c0: isopentadecanoyl-phosphatidylserine decarboxylase | Diisopentadecanoylphosphatidylserine + 2 H+ => Diisopentadecanoylphosphatidylethanolamine + CO2 | cytosol | 4.1.1.65 | EKY02327.1 | -
rxn10315_c0: isohexadecanoyl-lipoteichoic acid synthesis (n=24), linked, N-acetylglucosamine substituted | Isohexadecanoyllipoteichoic acid (n=24), linked, unsubstituted + 24 UDP-N-acetylglucosamine <=> Isohexadecanoyllipoteichoic acid (n=24), linked, N-acetyl-D-glucosamine + 24 UDP | cytosol | 2.7.8.- | EKY02672.1 | -
rxn08898_c0: murein D,D-endopeptidase (murein4px4px4p) (periplasm) | three disacharide linked murein units (tetrapeptide crosslinked tetrapeptide (A2pm->D-ala) & tetrapeptide corsslinked tetrapeptide (A2pm->D-ala)) (middle of chain) + H2O <=> three disacharide linked murein units (tetrapeptide crosslinked tetrapeptide (A2pm->D-ala), one uncrosslinked tetrapaptide) (middle of chain) | cytosol | - | EKX97341.1 | -
rxn05414_c0: 6-methyl-3-oxo-heptanoyl-ACP:NADP+ oxidoreductase | 6-methyl-3-oxo-heptanoyl-ACP + NADPH + H+ <=> 6-methyl-3-hydroxy-heptanoyl-ACP + NADP | cytosol | 1.1.1.0 | EKX96225.1 | -
rxn08549_c0: glycerol-3-phosphate acyltransferase (C16:0) | Palmitoyl-ACP + 2 H+ + Glycerol-3-phosphate => 1-hexadecanoyl-sn-glycerol 3-phosphate + ACP | cytosol | 2.3.1.15 | EKY00124.1 or EKY00119.1 or EKY00541.1 | -
rxn05447_c0: 8-methyl-trans-non-2-enoyl-ACP:NAD+ oxidoreductase (A-specific) | 8-methyl-trans-non-2-enoyl-ACP + NADH + H+ => 8-methyl-nonanoyl-ACP + NAD | cytosol | 1.3.1.0 | EKX98354.1 | -
rxn03409_c0: Undecaprenyl-diphospho-N-acetylmuramoyl-(N-acetylglucosamine)- | ATP + NH3 + Undecaprenyl-diphospho-N-acetylmuramoyl--N-acetylglucosamine-L-ala-D-glu-meso-2-6-diaminopimeloyl-D-ala-D-ala => Undecaprenyl-diphospho-N-acetylmuramoyl-(N-acetylglucosamine)-L-alanyl-D-glutaminyl-meso-2,6-diaminopimeloyl-D-alanyl-D-alanine + ADP + Phosphate + H+ | cytosol | 6.3.1.2 | EKY02665.1 | -
rxn05740_c0: 1,4-alpha-glucan-branching enzyme | Glycogen + Phosphate <=> glycogen(n-1) + Glucose-1-phosphate | cytosol | - | EKX99330.1 | -
rxn08941_c0: Maltodextrin phosphorylase (maltopentaose) | Maltopentaose + Phosphate <=> Glucose-1-phosphate + Maltotetraose | cytosol | - | EKX99330.1 | -
rxn08942_c0: Maltodextrin phosphorylase (maltohexaose) | Phosphate + Maltohexaose <=> Glucose-1-phosphate + Maltopentaose | cytosol | - | EKX99330.1 | -
rxn07977_c0: 3-hydroxyacyl-[acyl-carrier-protein] dehydratase (n-C14:1) | (R)-3-hydroxy-cis-myristol-7-eoyl-[acyl-carrier protein] <=> trans-3-cis-7-myristoleoyl-[acyl-carrier protein] + H2O | cytosol | 4.2.1.61 | EKY01575.1 | -
rxn05368_c0: 8-methyl-3-oxo-decanoyl-ACP:NADP+ oxidoreductase | 8-methyl-3-oxo-decanoyl-ACP + NADPH + H+ <=> 8-methyl-3-hydroxy-decanoyl-ACP + NADP | cytosol | 1.1.1.0 | EKX96225.1 | -
rxn05360_c0: 4-methyl-3-oxo-hexanoyl-ACP:NADP+ oxidoreductase | 4-methyl-3-oxo-hexanoyl-ACP + NADPH + H+ <=> NADP + 4-methyl-3-hydroxy-hexanoyl-ACP | cytosol | 1.1.1.0 | EKX96225.1 | -
rxn05361_c0: 4-methyl-3-hydroxy-hexanoyl-ACP hydro-lyase | 4-methyl-3-hydroxy-hexanoyl-ACP <=> 4-methyl-trans-hex-2-enoyl-ACP + H2O | cytosol | 4.2.1.0 | EKY01575.1 | -
rxn05433_c0: 4-methyl-trans-hex-2-enoyl-ACP:NAD+ oxidoreductase (A-specific) | NADH + H+ + 4-methyl-trans-hex-2-enoyl-ACP => 4-methyl-hexanoyl-ACP + NAD | cytosol | 1.3.1.0 | EKX98354.1 | -
rxn10308_c0: myristoyl-lipoteichoic acid synthesis (n=24), linked, N-acetylglucosamine substituted | Myristoyllipoteichoic acid (n=24), linked, unsubstituted + 24 UDP-N-acetylglucosamine <=> Myristoyllipoteichoic acid (n=24), linked, N-acetyl-D-glucosamine + 24 UDP | cytosol | 2.7.8.- | EKY02672.1 | -
rxn00950_c0: Cystathionine L-homocysteine-lyase (deaminating) | Cystathionine + H2O => NH3 + Pyruvate + Homocysteine | cytosol | 4.4.1.8 | EKX98783.1 | -
rxn10220_c0: isoheptadecanoyl-phosphatidate cytidylyltransferase | 1,2-diisoheptadecanoyl-sn-glycerol 3-phosphate + CTP => PPi + H+ + CDP-1,2-diisoheptadecanoylglycerol | cytosol | 2.7.7.41 | EKY02950.1 | -
rxn10226_c0: isoheptadecanoyl-CDPdiacylglycerol-serine O-phosphatidyltransferase | CDP-1,2-diisoheptadecanoylglycerol + L-Serine => Diisoheptadecanoylphosphatidylserine + CMP + 2 H+ | cytosol | 2.7.8.8 | EKY02328.1 | -
rxn10232_c0: isoheptadecanoyl-phosphatidylserine decarboxylase | 2 H+ + Diisoheptadecanoylphosphatidylserine => Diisoheptadecanoylphosphatidylethanolamine + CO2 | cytosol | 4.1.1.65 | EKY02327.1 | -
rxn01923_c0: 2-Methylpropanoyl-CoA:oxygen 2,3-oxidoreductase | 2 Isobutyryl-CoA + O2 => 2 Methacrylyl-CoA + 2 H2O | cytosol | 1.3.99.2 | EKX98400.1 | -
rxn05372_c0: 10-methyl-3-oxo-dodecanoyl-ACP:NADP+ oxidoreductase | 10-methyl-3-oxo-dodecanoyl-ACP + NADPH + H+ <=> NADP + 10-methyl-3-hydroxy-dodecanoyl-ACP | cytosol | 1.1.1.0 | EKX96225.1 | -
rxn05373_c0: 10-methyl-3-hydroxy-dodecanoyl-ACP hydro-lyase | 10-methyl-3-hydroxy-dodecanoyl-ACP <=> 10-methyl-trans-dodec-2-enoyl-ACP + H2O | cytosol | 4.2.1.0 | EKY01575.1 | -
rxn05436_c0: 10-methyl-trans-dodec-2-enoyl-ACP:NAD+ oxidoreductase (A-specific) | NADH + H+ + 10-methyl-trans-dodec-2-enoyl-ACP => 10-methyl-dodecanoyl-ACP + NAD | cytosol | 1.3.1.0 | EKX98354.1 | -
rxn05426_c0: 12-methyl-3-oxo-tridecanoyl-ACP:NADP+ oxidoreductase | 12-methyl-3-oxo-tridecanoyl-ACP + NADPH + H+ <=> 12-methyl-3-hydroxy-tridecanoyl-ACP + NADP | cytosol | 1.1.1.0 | EKX96225.1 | -
rxn10312_c0: isotetradecanoyl-lipoteichoic acid synthesis (n=24), linked, N-acetylglucosamine substituted | Isotetradecanoyllipoteichoic acid (n=24), linked, unsubstituted + 24 UDP-N-acetylglucosamine <=> Isotetradecanoyllipoteichoic acid (n=24), linked, N-acetyl-D-glucosamine + 24 UDP | cytosol | 2.7.8.- | EKY02672.1 | -
rxn09448_c0: fatty-acid--CoA ligase (octadecenoate) | octadecenoate + ATP + CoA => Octadecenoyl-CoA + PPi + AMP | cytosol | - | EKY00058.1 or EKY03553.1 or EKY00059.1 or EKY03439.1 | -
rxn09014_c0: Nucleoside triphosphate pyrophosphorylase (dttp) | H2O + TTP => PPi + 2 H+ + dTMP | cytosol | 3.6.1.- | EKY03521.1 | -
rxn11663_c0: 4-(phosphonooxy)threonine:NAD oxidoreductase | NAD + 4-(Phosphonooxy)-threonine => 3-Amino-2-oxopropyl phosphate + NADH + CO2 | cytosol | 1.1.1.262 | EKX99584.1 | -
rxn42230_c0 | Reduced-Flavoproteins + 2 Cbi(II) + 2 ATP <=> Oxidized-Flavoproteins + 3 H+ + 2 Triphosphate + 2 Adenosyl cobinamide | cytosol | 2.5.1.17 | EKY02041.1 | -
rxn10052_c0: adenylate kinase (Inorganic triphosphate) | AMP + Triphosphate <=> ADP + PPi | cytosol | - | EKX95886.1 | -
rxn04132_c0: rxn04132 | 5-Hydroxyisourate + H2O => CO2 + H+ + (R)-Allantoin | cytosol | - | - | -
rxn04133_c0: rxn04133 | H2O + 5-Hydroxyisourate => Allantoin + CO2 + H+ | cytosol | - | - | -
rxn23589_c0: RXN-13329 | NH3 + Glyoxalate => Iminoglycine + H2O | cytosol | - | - | -
rxn12008_c0: rxn12008 | all-trans-Heptaprenyl diphosphate + Isopentenyldiphosphate => PPi + H+ + Farnesylfarnesylgeraniol | cytosol | 2.5.1.- | - | -
rxn08708_c0: LPS heptose kinase I (LPS core synthesis) | heptosyl-heptosyl-kdo2-lipidA + ATP => phospho-heptosyl-heptosyl-kdo2-lipidA + ADP + 4 H+ | cytosol | - | - | -
rxn08712_c0: heptosyltransferase III (LPS core synthesis) | ADP-L-glycero-D-manno-heptose + phospho-heptosyl-heptosyl-kdo2-lipidA => ADP + heptosyl-phospho-heptosyl-heptosyl-kdo2-lipidA | cytosol | - | - | -
rxn08709_c0: LPS heptose kinase II (LPS core synthesis) | heptosyl-phospho-heptosyl-heptosyl-kdo2-lipidA + ATP => phospho-heptosyl-phospho-heptosyl-heptosyl-kdo2-lipidA + ADP + H+ | cytosol | - | - | -
rxn08954_c0: 3-deoxy-D-manno-octulosonic acid transferase III (LPS core biosynthesis) | CMP-KDO + phospho-heptosyl-phospho-heptosyl-heptosyl-kdo2-lipidA => CMP + H+ + kdo-phospho-heptosyl-phospho-heptosyl-heptosyl-kdo2-lipidA | cytosol | - | - | -
rxn09225_c0: rhamnosyltransferase I (LPS core biosynthesis) | kdo-phospho-heptosyl-phospho-heptosyl-heptosyl-kdo2-lipidA + 4 H+ + dTDP-rhamnose => inner core oligosaccharide lipid A + dTDP | cytosol | - | - | -
rxn08618_c0: glucosyltransferase I (LPS core synthesis) | UDP-glucose + inner core oligosaccharide lipid A => UDP + 4 H+ + glucosyl-inner core oligosaccharide lipid A | cytosol | - | - | -
rxn08583_c0: galactosyltransferase I (LPS core synthesis) | glucosyl-inner core oligosaccharide lipid A + UDP-glucose => galactosyl-glucosyl-inner core oligosaccharide lipid A + UDP | cytosol | - | - | -
rxn08619_c0: glucosyltransferase II (LPS core synthesis) | UDP-glucose + galactosyl-glucosyl-inner core oligosaccharide lipid A => UDP + glucosyl-galactosyl-glucosyl-inner core oligosaccharide lipid A | cytosol | - | - | -
rxn08620_c0: glucosyltransferase III (LPS core synthesis) | glucosyl-galactosyl-glucosyl-inner core oligosaccharide lipid A + UDP-glucose => UDP + glucosyl-glucosyl-galactosyl-glucosyl-inner core oligosaccharide lipid A | cytosol | - | - | -
rxn08713_c0: heptosyltransferase IV (LPS core synthesis) | glucosyl-glucosyl-galactosyl-glucosyl-inner core oligosaccharide lipid A + ADP-L-glycero-D-manno-heptose => ADP + core oligosaccharide lipid A | cytosol | - | - | -
rxn13647_c0: nitrite Reductase (Ubiquinole-8, periplasm) | 2 H2O + NH3 + 3 Ubiquinone-8 => 2 H+ + Nitrite + 3 Ubiquinol-8 | cytosol | - | - | -
rxn12868_c0: Biotin synthase | Dethiobiotin + H2O + ATP + 2 NAD + H2S => 2 NADH + PPi + AMP + 3 H+ + BIOT | cytosol | - | - | -
rxn08299_c0: diacylglycerol kinase (n-C18:0) | 1,2-Diacyl-sn-glycerol dioctadecanoyl + ATP => ADP + 1,2-dioctadecanoyl-sn-glycerol 3-phosphate | cytosol | 2.7.1.107 | - | -
rxn08311_c0: CDP-diacylglycerol synthetase (n-C18:0) | 1,2-dioctadecanoyl-sn-glycerol 3-phosphate + CTP => CDP-1,2-dioctadecanoylglycerol + PPi + H+ | cytosol | 2.7.7.41 | EKY02950.1 | -
rxn09210_c0: Phosphatidylserine syntase (n-C18:0) | L-Serine + CDP-1,2-dioctadecanoylglycerol => CMP + 2 H+ + phosphatidylserine dioctadecanoyl | cytosol | 2.7.8.8 | EKY02328.1 | -
rxn09202_c0: Phosphatidylserine decarboxylase (n-C18:0) | phosphatidylserine dioctadecanoyl + 2 H+ => phosphatidylethanolamine dioctadecanoyl + CO2 | cytosol | 4.1.1.65 | EKY02327.1 | -
rxn09113_c0: Phosphatidylglycerol synthase (n-C18:0) | Glycerol-3-phosphate + CDP-1,2-dioctadecanoylglycerol => CMP + Phosphatidylglycerophosphate dioctadecanoyl | cytosol | 2.7.8.5 | - | -
rxn09106_c0: phosphatidylglycerol phosphate phosphatase (n-C18:0) | Phosphatidylglycerophosphate dioctadecanoyl + H2O => Phosphate + H+ + Phosphatidylglycerol dioctadecanoyl | cytosol | 3.1.3.27 | - | -
rxn10336_c0: stearoyl-cardiolipin synthase | 2 Phosphatidylglycerol dioctadecanoyl => Glycerol + Stearoylcardiolipin (B. subtilis) | cytosol | - | - | -
rxn00137_c0: Adenosine 3',5'-bisphosphate 3'-phosphohydrolase | H2O + Adenosine 3-5-bisphosphate => Phosphate + AMP | cytosol | 3.1.3.7 | - | -
rxn11279_c0: riboflavin synthase alpha chain | 5-Amino-6--5-phosphoribitylaminouracil + 4--1-D-Ribitylamino-5-aminouracil => Phosphate + 2 6-7-Dimethyl-8--1-D-ribityllumazine | cytosol | - | - | -
rxn12940_c0: 3-oxoacyl-[acyl-carrier-protein] reductase | NADPH + H+ + 3-oxooctanoyl-acp => 3-hydroxyoctanoyl-acp + NADP | cytosol | - | - | -
rxn12929_c0: 3-hydroxyacyl-[acyl-carrier-protein] dehydrase | 3-hydroxyoctanoyl-acp => H2O + (2E)-Octenoyl-[acp] | cytosol | - | - | -
rxn12938_c0: 3-oxoacyl-[acyl-carrier-protein] reductase | NADPH + H+ + Acetoacetyl-ACP => 3-hydroxybutanoyl-acp + NADP | cytosol | - | - | -
rxn12927_c0: 3-hydroxyacyl-[acyl-carrier-protein] dehydrase | 3-hydroxybutanoyl-acp => trans-but-2-enoyl-ACP + H2O | cytosol | - | - | -
rxn12921_c0: Enoyl-[acyl-carrier protein] reductase [NADPH, B-specific], mitochondrial | NADPH + H+ + trans-but-2-enoyl-ACP => NADP + Butyryl-ACP | cytosol | - | - | -
rxn12941_c0: 3-oxoacyl-[acyl-carrier-protein] reductase | NADPH + H+ + 3-oxodecanoyl-acp => NADP + 3-hydroxydecanoyl-acp | cytosol | - | - | -
rxn12930_c0: 3-hydroxyacyl-[acyl-carrier-protein] dehydrase | 3-hydroxydecanoyl-acp => H2O + (2E)-Decenoyl-[acp] | cytosol | - | - | -
rxn11285_c0: uridine phosphorylase | Phosphate + Deoxyuridine => Uracil + Ribose 1-phosphate | cytosol | - | - | -
rxn30917_c0: RXN-7678 | NADP + Chlorophyll b => NADPH + O2 + 7(1)-Hydroxychlorophyll a | cytosol | - | - | -
rxn08976_c0: quinone reductase | 2-Demethylmenaquinone 8 + NADH + H+ => NAD + 2-Demethylmenaquinol 8 | cytosol | 1.6.5.2, 1.6.5.3 | EKY02372.1 | -
rxn08528_c0: fumarate reductase | Fumarate + 2-Demethylmenaquinol 8 => Succinate + 2-Demethylmenaquinone 8 | cytosol | 1.3.99.1 | - | -
rxn06526_c0: protein-dithiol:NADP+ oxidoreductase | Protein dithiol + NADP <=> Protein disulfide + NADPH + H+ | cytosol | 1.8.1.8 | EKY02045.1 | -
rxn06991_c0: (E)-4-hydroxy-3-methylbut-2-en-1-yl-diphosphate:protein-disulfide | H2O + 1-Hydroxy-2-methyl-2-butenyl 4-diphosphate + Protein disulfide => 2-C-methyl-D-erythritol2-4-cyclodiphosphate + Protein dithiol | cytosol | 1.17.4.3 | - | -